A KEGG organism pathway
Organism: Acinetobacter baumannii AbH12O-A2 (Prokaryotes > Bacteria > other Gammaproteobacteria > Acinetobacter)
The steps and any description are KEGG's general ones. This genome's genes are matched to them by orthology.

Reaction sequence 1
1) Benzene => Phenol. Benzene + Oxygen + NADH + H+ <=> Phenol + NAD+ + H2O (R10042, EC 1.14.13.244). Catalysed by phenol/toluene 2-monooxygenase (NADH) P3/A3: LX00_05875; phenol/toluene 2-monooxygenase (NADH) P1/A1: LX00_05885; phenol/toluene 2-monooxygenase (NADH) P2/A2: LX00_05880; phenol/toluene 2-monooxygenase (NADH) P4/A4: LX00_05870; phenol/toluene 2-monooxygenase (NADH) P5/A5: LX00_05865; phenol/toluene 2-monooxygenase (NADH) P0/A0: LX00_05890.
2) Phenol => Catechol. Phenol + Oxygen + NADH + H+ <=> Catechol + NAD+ + H2O (R10043, EC 1.14.13.244). Catalysed by phenol/toluene 2-monooxygenase (NADH) P3/A3: LX00_05875; phenol/toluene 2-monooxygenase (NADH) P1/A1: LX00_05885; phenol/toluene 2-monooxygenase (NADH) P2/A2: LX00_05880; phenol/toluene 2-monooxygenase (NADH) P4/A4: LX00_05870; phenol/toluene 2-monooxygenase (NADH) P5/A5: LX00_05865; phenol/toluene 2-monooxygenase (NADH) P0/A0: LX00_05890.

Further reactions
- 2,5-Dichloro-carboxymethylenebut-2-en-4-olide => 2,5-Dichloro-4-oxohex-2-enedioate. 2,5-Dichloro-carboxymethylenebut-2-en-4-olide + H2O <=> 2,5-Dichloro-4-oxohex-2-enedioate (R06835, EC 3.1.1.45). Catalysed by carboxymethylenebutenolidase: LX00_08860, LX00_09320.
- cis-2-Chloro-4-carboxymethylenebut-2-en-1,4-olide => 2-Chloromaleylacetate. cis-2-Chloro-4-carboxymethylenebut-2-en-1,4-olide + H2O <=> 2-Chloromaleylacetate (R05511, EC 3.1.1.45). Catalysed by carboxymethylenebutenolidase: LX00_08860, LX00_09320.
- trans-4-Carboxymethylenebut-2-en-4-olide => 2-Maleylacetate. trans-4-Carboxymethylenebut-2-en-4-olide + H2O <=> 2-Maleylacetate (R06838, EC 3.1.1.45). Catalysed by carboxymethylenebutenolidase: LX00_08860, LX00_09320.
- 4-Chlorocatechol => 3-Chloro-cis,cis-muconate. 4-Chlorocatechol + Oxygen <=> 3-Chloro-cis,cis-muconate (R04258, EC 1.13.11.1). Catalysed by catechol 1,2-dioxygenase: LX00_09915.
- cis-4-Carboxymethylenebut-2-en-4-olide => 2-Maleylacetate. cis-4-Carboxymethylenebut-2-en-4-olide + H2O <=> 2-Maleylacetate (R03893, EC 3.1.1.45). Catalysed by carboxymethylenebutenolidase: LX00_08860, LX00_09320.
- 3-Chloro-cis,cis-muconate => Protoanemonin. 3-Chloro-cis,cis-muconate <=> Protoanemonin + Hydrochloric acid + CO2 (R05390, EC 5.5.1.1). Catalysed by muconate cycloisomerase: LX00_09905.
- Protoanemonin => cis-Acetylacrylate. Protoanemonin + H2O <=> cis-Acetylacrylate (R05510, EC 3.1.1.45). Catalysed by carboxymethylenebutenolidase: LX00_08860, LX00_09320.
- Tetrachlorocatechol => Tetrachloro-cis,cis-muconate. Tetrachlorocatechol + Oxygen <=> Tetrachloro-cis,cis-muconate (R09134, EC 1.13.11.1). Catalysed by catechol 1,2-dioxygenase: LX00_09915.
- 2,3,5-Trichlorodienelactone => 2,3,5-Trichloromaleylacetate. 2,3,5-Trichlorodienelactone + H2O <=> 2,3,5-Trichloromaleylacetate (R09136, EC 3.1.1.45). Catalysed by carboxymethylenebutenolidase: LX00_08860, LX00_09320.

Name of this pathway: Chlorocyclohexane and chlorobenzene degradation - Acinetobacter baumannii AbH12O-A2
KEGG pathway abk00361
Class: Metabolism > Xenobiotics biodegradation and metabolism

Modules complete in this genome
- Benzene degradation, benzene => catechol (M00548)
